Cardiolipin Biosynthesis CL(16:1(9Z)/20:4(5Z,8Z,11Z,14Z)/20:4(8Z,11Z,14Z,17Z)/20:4(8Z,11Z,14Z,17Z)) (SMP0099027, PW100050)

Organism: Drosophila melanogaster
Category: Metabolic

Description:
Cardiolipin (CL) is an important component of the inner mitochondrial membrane where it constitutes about 20% of the total lipid composition. It is essential for the optimal function of numerous enzymes that are involved in mitochondrial energy metabolism (Wikipedia). Cardiolipin biosynthesis occurs mainly in the mitochondria, but there also exists an alternative synthesis route for CDP-diacylglycerol that takes place in the endoplasmic reticulum. This second route may supplement this pathway. All membrane-localized enzymes are coloured dark green in the image. First, dihydroxyacetone phosphate (or glycerone phosphate) from glycolysis is used by the cytosolic enzyme glycerol-3-phosphate dehydrogenase [NAD(+)] to synthesize sn-glycerol 3-phosphate. Second, the mitochondrial outer membrane enzyme glycerol-3-phosphate acyltransferase esterifies an acyl-group to the sn-1 position of sn-glycerol 3-phosphate to form 1-acyl-sn-glycerol 3-phosphate (lysophosphatidic acid or LPA). Third, the enzyme 1-acyl-sn-glycerol-3-phosphate acyltransferase converts LPA into phosphatidic acid (PA or 1,2-diacyl-sn-glycerol 3-phosphate) by esterifying an acyl-group to the sn-2 position of the glycerol backbone. PA is then transferred to the inner mitochondrial membrane to continue cardiolipin synthesis. Fourth, magnesium-dependent phosphatidate cytidylyltransferase catalyzes the conversion of PA into CDP-diacylglycerol. Fifth, CDP-diacylglycerol--glycerol-3-phosphate 3-phosphatidyltransferase synthesizes phosphatidylglycerophosphate (PGP). Sixth, phosphatidylglycerophosphatase and protein-tyrosine phosphatase dephosphorylates PGP to form phosphatidylglycerol (PG). Last, cardiolipin synthase catalyzes the synthesis of cardiolipin by transferring a phosphatidyl group from a second CDP-diacylglycerol to PG. It requires a divalent metal cation cofactor.

Proteins:
Phosphatidate cytidylyltransferase (CdsA-RA, B6IDT4); BcDNA.GH07066 (mino, Q9Y137); 1-acyl-sn-glycerol-3-phosphate acyltransferase (Agpat1, Q9VYJ4); Glycerol-3-phosphate dehydrogenase [NAD(+)], cytoplasmic (Gpdh, Q9VML0); CDP-diacylglycerol--glycerol-3-phosphate 3-phosphatidyltransferase (PL D, Q9VE36); Phosphatidylglycerophosphatase and protein-tyrosine phosphatase 1 (PTPMT1, Q9VCI6); Probable cardiolipin synthase (CMP-forming) (CLS, Q9VBN4)

Metabolites:
Arachidonyl-CoA; CDP-DG(16:1(9Z)/20:4(5Z,8Z,11Z,14Z)); CDP-DG(20:4(8Z,11Z,14Z,17Z)/20:4(8Z,11Z,14Z,17Z)); CL(16:1(9Z)/20:4(5Z,8Z,11Z,14Z)/20:4(8Z,11Z,14Z,17Z)/20:4(8Z,11Z,14Z,17Z)); Coenzyme A; Cytidine monophosphate; Cytidine triphosphate; Dihydroxyacetone phosphate; Glycerol 3-phosphate; Hydrogen Ion; LPA(16:1(9Z)/0:0); NAD; NADH; PA(16:1(9Z)/20:4(5Z,8Z,11Z,14Z)); PG(16:1(9Z)/20:4(5Z,8Z,11Z,14Z)); PGP(16:1(9Z)/20:4(5Z,8Z,11Z,14Z)); Palmitoleyl-CoA; Phosphate; Pyrophosphate; Water

Steps:
1. NADH + Dihydroxyacetone phosphate + Hydrogen Ion => NAD + Glycerol 3-phosphate; enzyme: Glycerol-3-phosphate dehydrogenase [NAD(+)], cytoplasmic (Gpdh)
2. Palmitoleyl-CoA + Glycerol 3-phosphate => Coenzyme A + LPA(16:1(9Z)/0:0); enzyme: BcDNA.GH07066 (mino)
3. LPA(16:1(9Z)/0:0) + Arachidonyl-CoA => Coenzyme A + PA(16:1(9Z)/20:4(5Z,8Z,11Z,14Z)); enzyme: 1-acyl-sn-glycerol-3-phosphate acyltransferase (Agpat1)
4. Transport: PA(16:1(9Z)/20:4(5Z,8Z,11Z,14Z)) [Mitochondrial Outer Membrane] => PA(16:1(9Z)/20:4(5Z,8Z,11Z,14Z)) [Mitochondrial Inner Membrane]
5. Cytidine triphosphate + PA(16:1(9Z)/20:4(5Z,8Z,11Z,14Z)) => Pyrophosphate + CDP-DG(16:1(9Z)/20:4(5Z,8Z,11Z,14Z)); enzyme: Phosphatidate cytidylyltransferase (CdsA-RA); EC 2.7.7.41
6. CDP-DG(16:1(9Z)/20:4(5Z,8Z,11Z,14Z)) + Glycerol 3-phosphate => Cytidine monophosphate + PGP(16:1(9Z)/20:4(5Z,8Z,11Z,14Z)); enzyme: CDP-diacylglycerol--glycerol-3-phosphate 3-phosphatidyltransferase (PL D); EC 2.7.8.5
7. Water + PGP(16:1(9Z)/20:4(5Z,8Z,11Z,14Z)) => Phosphate + PG(16:1(9Z)/20:4(5Z,8Z,11Z,14Z)); enzyme: Phosphatidylglycerophosphatase and protein-tyrosine phosphatase 1 (PTPMT1)
8. CDP-DG(20:4(8Z,11Z,14Z,17Z)/20:4(8Z,11Z,14Z,17Z)) + PG(16:1(9Z)/20:4(5Z,8Z,11Z,14Z)) => Cytidine monophosphate + CL(16:1(9Z)/20:4(5Z,8Z,11Z,14Z)/20:4(8Z,11Z,14Z,17Z)/20:4(8Z,11Z,14Z,17Z)); enzyme: Probable cardiolipin synthase (CMP-forming) (CLS)

Linked pathways:
Glycolysis via Dihydroxyacetone phosphate